One subsystem of 2585117.3 (emmamglass/ProbioticsAndWomensHealth), a genome-scale metabolic model of Alistipes onderdonkii subsp. vulgaris: 4 reactions and 4 genes.
The model file names no subsystems; reactions are grouped by the subsystem or pathway that their identifiers have in BiGG, VMH, KEGG or MetaCyc, so a group may be only a fragment of its pathway.
The model names genes by KEGG entries, such as aok:A3BBH6_24940. These are probably homologs, not this organism's own genes.

1. D-Glutamine amidohydrolase, EC 3.5.1.2, 3.5.1.35, 3.5.1.38
   D-Glutamine + H2O -> D-Glutamate + NH3  (cytosol)
   Genes: aok:A3BBH6_24940

2. UDP-N-acetylmuramoyl-L-alanine:D-glutamate ligase(ADP-forming), EC 6.3.2.9
   UDP-N-acetylmuramoyl-L-alanine + ATP + D-Glutamate -> UDP-N-acetylmuramoyl-L-alanyl-D-glutamate + ADP + Phosphate + H+  (cytosol)
   Genes: aok:A3BBH6_13330

3. Glutamate Racemase, EC 5.1.1.3
   L-Glutamate <-> D-Glutamate  (cytosol)
   Genes: aok:A3BBH6_24730

4. UDP-N-acetylmuramate:L-alanine ligase (ADP-forming), EC 6.3.2.8
   ATP + L-Alanine + UDP-MurNAc -> ADP + Phosphate + H+ + UDP-N-acetylmuramoyl-L-alanine  (cytosol)
   Genes: aok:A3BBH6_10220

Genes: aok:A3BBH6_24940, aok:A3BBH6_13330, aok:A3BBH6_24730, aok:A3BBH6_10220

Subsystem: D-Glutamine and D-glutamate metabolism